AGORA2 Salmonella enterica subsp salamae str 3588 07: Beta-alanine metabolism
Organism: Salmonella enterica subsp salamae str 3588 07
8 reactions and 17 genes.

reaction | equation | compartment | EC | gene rule | PMID
ABUTD: Aminobutyraldehyde Dehydrogenase | 4-Aminobutanal + H2O + NAD+ -> 4-Aminobutanoate + 2 H+ + NADH | cytosol | 1.2.1.-, 1.2.1.19, 1.2.1.3 | (WP_000153505.1 or WP_001097660.1 or WP_001075651.1 or WP_000183987.1 or SASAL_RS15185) or SASAL_RS23225 or (WP_001289149.1 or SASAL_RS13105 or WP_000799941.1) | -
ABUTR: 4-Aminobutyraldehyde:nad[c]+ oxidoreductase | 4-Aminobutanal + H2O + NADP+ <-> 4-Aminobutanoate + 2 H+ + NADPH | cytosol | 1.2.1.3 | WP_000183987.1 or SASAL_RS15185 or WP_001097660.1 or WP_001075651.1 or WP_000153505.1 | -
ASP1DC: Aspartate 1-Decarboxylase | L-aspartate + H+ -> beta-alanine + CO2 | cytosol | 4.1.1.11, 4.1.1.15 | 1078775.3.1307.peg | -
BAMHH: beta-Alanyl-N(pai)-methyl-L-histidine hydrolase | Anserine + H2O <-> 3-Methylhistidine + beta-alanine | cytosol | - | WP_000444524.1 | -
CEBALAOR: N-(D-1-carboxyethyl)-beta-alanine:NAD+ oxidoreductase(beta-alanine-forming) | beta-Alanopine + H2O + NAD+ <-> beta-alanine + H+ + NADH + Pyruvate | cytosol | - | WP_000624378.1 or SASAL_RS07335 | -
NABALAAH: N-Acetyl-beta-alanine amidohydrolase | H2O + N-Acetyl-beta-alanine <-> Acetate + beta-alanine | cytosol | - | SASAL_RS03990 or WP_000271197.1 | -
BACOAAL: beta-Alanyl-CoA cmmonia-lyase | beta-Alanyl-CoA <-> H+ + Ammonium + acryloyl-CoA(4-) | cytosol | - | SASAL_RS10345 or WP_001230039.1 | -
BAMPPALDOX: Beta-Aminopropion Aldehyde:NAD+ Oxidoreductase | beta-Aminopropion aldehyde + H2O + NAD+ -> beta-alanine + 2 H+ + NADH | cytosol | - | WP_000153505.1 or WP_001075651.1 or WP_001097660.1 or WP_000183987.1 or SASAL_RS15185 | -

Genes: WP_000153505.1, WP_001097660.1, WP_001075651.1, WP_000183987.1, SASAL_RS15185, SASAL_RS23225, WP_001289149.1, SASAL_RS13105, WP_000799941.1, 1078775.3.1307.peg, SASAL_RS10345, WP_001230039.1, WP_000444524.1, WP_000624378.1, SASAL_RS07335, SASAL_RS03990, WP_000271197.1